Purine catabolism in Campylobacter hyointestinalis subsp. hyointestinalis LMG 9260
Subsystem of AGORA 1.03 Campylobacter hyointestinalis subsp. hyointestinalis LMG 9260, a genome-scale metabolic model of Campylobacter hyointestinalis subsp. hyointestinalis LMG 9260. It holds 9 reactions and 4 genes.

1. 5aizc decarboxylase
   5-amino-1-(5-phospho-D-ribosyl)imidazole-4-carboxylate + H+ -> 5-amino-1-(5-phospho-D-ribosyl)imidazole + CO2  (cytosol)
   Genes: (unknown gene and g.240203.CDS.417) or g.240203.CDS.417

2. 5-Nucleotidase (IMP), EC 3.1.3.5, 3.1.3.99
   H2O + IMP -> Inosine + phosphate  (cytosol)

3. Purine-Nucleoside Phosphorylase (Inosine), EC 2.4.2.1, 2.4.2.15
   Inosine + phosphate <-> Hypoxanthine + alpha-D-Ribose 1-phosphate  (cytosol)
   Genes: g.240203.CDS.1246

4. Purine-Nucleoside Phosphorylase (Deoxyinosine), EC 2.4.2.1, 2.4.2.4
   Deoxyinosine + phosphate <-> 2-Deoxy-D-ribose 1-phosphate + Hypoxanthine  (cytosol)
   Genes: g.240203.CDS.1246

5. Purine-Nucleoside Phosphorylase (Deoxyadenosine), EC 2.4.2.1
   2-deoxyadenosine + phosphate <-> 2-Deoxy-D-ribose 1-phosphate + Adenine  (cytosol)
   Genes: g.240203.CDS.1246

6. Purine-Nucleoside Phosphorylase (Deoxyguanosine), EC 2.4.2.1, 2.4.2.4
   Deoxyguanosine + phosphate <-> 2-Deoxy-D-ribose 1-phosphate + Guanine  (cytosol)
   Genes: g.240203.CDS.1246

7. Purine-Nucleoside Phosphorylase (Guanosine), EC 2.4.2.1, 2.4.2.15
   Guanosine + phosphate <-> Guanine + alpha-D-Ribose 1-phosphate  (cytosol)
   Genes: g.240203.CDS.1246

8. Ureidoglycine aminohydrolase
   H2O + Ureidoglycine <-> Ammonium + (-)-Ureidoglycolate  (cytosol)
   Genes: g.240203.CDS.161

9. Xanthine phosphoribosyltransferase, reversible
   Diphosphate + Xanthosine 5-phosphate <-> 5-Phospho-alpha-D-ribose 1-diphosphate + Xanthine  (cytosol)
   Genes: g.240203.CDS.1123